One subsystem of Path2Models BMID000000141243, a genome-scale metabolic model of Pseudomonas aeruginosa (strain LESB58): 19 reactions and 38 genes.
The model assigns no subsystems; reactions are grouped by the KEGG pathway of their KEGG reaction, so a group may be only a fragment of its pathway. Arrows are two-way because the pipeline did not curate directions.

- D-fructofuranose 1,6-bisphosphate(4-) ⇌ D-glyceraldehyde 3-phosphate + glycerone phosphate in the intracellular. D-fructose-1,6-bisphosphate D-glyceraldehyde-3-phosphate-lyase (glycerone-phosphate-forming) (EC 4.1.2.13), encoded by PLES_05531 or MetaCyc_GHJW_555_MONOMER or MetaCyc_GHJW_1956_MONOMER or MetaCyc_GHJW_2253_MONOMER.
- H(+) + NADH(2-) + 3-phosphonato-D-glyceroyl phosphate(4-) ⇌ D-glyceraldehyde 3-phosphate + NAD(+) + phosphate in the intracellular. D-glyceraldehyde-3-phosphate:NAD+ oxidoreductase (phosphorylating) (EC 1.2.1.12, 1.2.1.13, 1.2.1.59), encoded by PLES_18731 or PLES_20611 or MetaCyc_GHJW_1896_MONOMER or MetaCyc_GHJW_2092_MONOMER or MetaCyc_GHJW_3024_MONOMER.
- glycerone phosphate ⇌ D-glyceraldehyde 3-phosphate in the intracellular. D-glyceraldehyde-3-phosphate aldose-ketose-isomerase (EC 5.3.1.1), encoded by PLES_51331 or MetaCyc_GHJW_5218_MONOMER.
- sedoheptulose 7-phosphate(2-) + D-glyceraldehyde 3-phosphate ⇌ D-xylulose 5-phosphate(2-) + D-ribose 5-phosphate in the intracellular. Sedoheptulose-7-phosphate:D-glyceraldehyde-3-phosphate glycolaldehyde transferase (EC 2.2.1.1), encoded by PLES_05461 or MetaCyc_GHJW_548_MONOMER.
- D-ribulose 5-phosphate(2-) ⇌ D-ribose 5-phosphate in the intracellular. D-ribose-5-phosphate aldose-ketose-isomerase (EC 5.3.1.20, 5.3.1.6), encoded by PLES_03271 or MetaCyc_GHJW_328_MONOMER.
- D-xylulose 5-phosphate(2-) ⇌ D-ribulose 5-phosphate(2-) in the intracellular. D-Ribulose-5-phosphate 3-epimerase (EC 5.1.3.1), encoded by PLES_06041 or MetaCyc_GHJW_607_MONOMER.
- D-xylulose 5-phosphate(2-) + D-erythrose 4-phosphate(2-) ⇌ D-glyceraldehyde 3-phosphate + beta-D-fructofuranose 6-phosphate(2-) in the intracellular. D-Fructose 6-phosphate:D-glyceraldehyde-3-phosphate glycolaldehyde transferase (EC 2.2.1.1), encoded by PLES_05461 or MetaCyc_GHJW_548_MONOMER.
- H(+) + 3-phosphonato-D-glyceroyl phosphate(4-) + NADPH ⇌ NADP(+) + D-glyceraldehyde 3-phosphate + phosphate in the intracellular. D-glyceraldehyde-3-phosphate:NADP+ oxidoreductase (phosphorylating) (EC 1.2.1.13, 1.2.1.59), encoded by PLES_18731 or PLES_20611 or MetaCyc_GHJW_1896_MONOMER or MetaCyc_GHJW_2092_MONOMER or MetaCyc_GHJW_3024_MONOMER.
- CO(2) + pyruvate + NADPH ⇌ NADP(+) + (S)-malate in the intracellular. (S)-Malate:NADP+ oxidoreductase(oxaloacetate-decarboxylating) (EC 1.1.1.38, 1.1.1.39, 1.1.1.40, 4.1.1.3), encoded by PLES_54361 or MetaCyc_GHJW_1559_MONOMER or MetaCyc_GHJW_5525_MONOMER.
- NAD(+) + (S)-malate ⇌ NADH(2-) + CO(2) + pyruvate in the intracellular. (S)-malate:NAD+ oxidoreductase (decarboxylating) (EC 1.1.1.38, 1.1.1.39, 1.1.1.40, 4.1.1.3), encoded by PLES_15411 or PLES_54361 or MetaCyc_GHJW_2607_MONOMER or MetaCyc_GHJW_3153_MONOMER or MetaCyc_GHJW_3473_MONOMER or MetaCyc_GHJW_3704_MONOMER or MetaCyc_GHJW_3938_MONOMER or MetaCyc_GHJW_5811_MONOMER or MetaCyc_GHJW_1559_MONOMER or MetaCyc_GHJW_5525_MONOMER.
- CO(2) + ADP + phosphoenolpyruvate ⇌ ATP + oxaloacetate in the intracellular. ATP:oxaloacetate carboxy-lyase (transphosphorylating;phosphoenolpyruvate-forming) (EC 4.1.1.49), encoded by PLES_55861 or PLES_12971 or MetaCyc_GHJW_1313_MONOMER or MetaCyc_GHJW_5677_MONOMER.
- H(+) + oxaloacetate + phosphate ⇌ CO(2) + H2O + phosphoenolpyruvate in the intracellular. phosphate:oxaloacetate carboxy-lyase (adding phosphate;phosphoenolpyruvate-forming) (EC 4.1.1.31), encoded by PLES_12971 or PLES_55861.
- oxaloacetate + L-glutamate ⇌ 2-oxoglutarate + L-aspartate(1-) in the intracellular. L-Aspartate:2-oxoglutarate aminotransferase (EC 2.6.1.1), encoded by PLES_22371 or MetaCyc_GHJW_1944_MONOMER.
- pyruvate + L-glutamate ⇌ 2-oxoglutarate + L-alanine zwitterion in the intracellular. L-Alanine:2-oxoglutarate aminotransferase (EC 2.6.1.2), encoded by PLES_22371.
- H(+) + NADH(2-) + oxaloacetate ⇌ NAD(+) + (S)-malate in the intracellular. (S)-malate:NAD+ oxidoreductase (EC 1.1.1.299, 1.1.1.37, 1.1.1.38), encoded by MetaCyc_GHJW_4109_MONOMER.
- H(+) + oxaloacetate + NADPH ⇌ NADP(+) + (S)-malate in the intracellular. (S)-malate:NADP+ oxidoreductase (EC 1.1.1.299, 1.1.1.82), encoded by MetaCyc_GHJW_1559_MONOMER.
- H2O + D-fructofuranose 1,6-bisphosphate(4-) ⇌ beta-D-fructofuranose 6-phosphate(2-) + phosphate in the intracellular. D-Fructose-1,6-bisphosphate 1-phosphohydrolase (EC 3.1.3.11), encoded by PLES_55001 or MetaCyc_GHJW_5589_MONOMER.
- D-erythrose 4-phosphate(2-) + glycerone phosphate ⇌ sedoheptulose 1,7-bisphosphate(4-) in the intracellular. Sedoheptulose 1,7-bisphosphate D-glyceraldehyde-3-phosphate-lyase (EC 4.1.2.-, 4.1.2.13), encoded by PLES_05531.
- 3-phosphonato-D-glyceroyl phosphate(4-) + ADP ⇌ 3-phospho-D-glycerate + ATP in the intracellular. ATP:3-phospho-D-glycerate 1-phosphotransferase (EC 2.7.2.3), encoded by PLES_05501 or MetaCyc_GHJW_552_MONOMER.

Genes: PLES_05531, MetaCyc_GHJW_555_MONOMER, MetaCyc_GHJW_1956_MONOMER, MetaCyc_GHJW_2253_MONOMER, PLES_18731, PLES_20611, MetaCyc_GHJW_1896_MONOMER, MetaCyc_GHJW_2092_MONOMER, MetaCyc_GHJW_3024_MONOMER, PLES_51331, MetaCyc_GHJW_5218_MONOMER, PLES_55001, MetaCyc_GHJW_5589_MONOMER, PLES_05501, MetaCyc_GHJW_552_MONOMER, PLES_55861, PLES_12971, MetaCyc_GHJW_1313_MONOMER, MetaCyc_GHJW_5677_MONOMER, PLES_05461, MetaCyc_GHJW_548_MONOMER, PLES_03271, MetaCyc_GHJW_328_MONOMER, PLES_06041, MetaCyc_GHJW_607_MONOMER, PLES_22371, PLES_15411, PLES_54361, MetaCyc_GHJW_2607_MONOMER, MetaCyc_GHJW_3153_MONOMER, MetaCyc_GHJW_3473_MONOMER, MetaCyc_GHJW_3704_MONOMER, MetaCyc_GHJW_3938_MONOMER, MetaCyc_GHJW_5811_MONOMER, MetaCyc_GHJW_1559_MONOMER, MetaCyc_GHJW_5525_MONOMER, MetaCyc_GHJW_1944_MONOMER, MetaCyc_GHJW_4109_MONOMER

Subsystem: Carbon fixation in photosynthetic organisms